Sulfur cycle - Fictibacillus enclensis
KEGG pathway fec01320
Organism: Fictibacillus enclensis (Prokaryotes > Bacteria > Bacilli > Fictibacillus)
Derived from the reference map by orthology, which does not show that the pathway is active here.
Only part of this genome's gene assignments is listed here.
Class: Pathway map

Sulfur is one of the six most common chemical elements CHNOPS that constitute living organisms. This map shows a biogeochemical cycle of sulfur compounds and how different microorganisms are responsible for chemical transformations under different environments including atmospheric, hydrospheric and lithospheric environments. Details of chemical reactions and responsible enzymes are shown in map00920 for Sulfur metabolism. Here chemical transformations are represented by KEGG modules, including sulfur reduction from elemental sulfur to hydrogen sulfide by sulfur-reducing bacteria and archaea, sulfide oxidation from hydrogen sulfide to elemental sulfur by sulfur-oxidizing phototrophs, sulfur oxidataion from thiosulfate to sulfate by sulfur-oxidizing chemotrophs, dissimilatory sulfate reduction by sulfate-reducing bacteria and archaea, and assimilatory sulfate reduction by both prokaryotes and eukaryotes excluding animals.

Assimilatory sulfate reduction, sulfate => H2S (module M00176, complete in this genome):
1) Sulfate => Adenylyl sulfate. ATP + Sulfate <=> Diphosphate + Adenylyl sulfate (R00529, EC 2.7.7.4). Catalysed by sulfate adenylyltransferase: sat (QNH15_20510).
2) Adenylyl sulfate => 3'-Phosphoadenylyl sulfate. ATP + Adenylyl sulfate <=> ADP + 3'-Phosphoadenylyl sulfate (R00509, EC 2.7.1.25). Catalysed by adenylylsulfate kinase: cysC (QNH15_20505).
3) 3'-Phosphoadenylyl sulfate => Sulfite. Reaction R02021.
4) Sulfite => Hydrogen sulfide. Hydrogen sulfide + 3 NADP+ + 3 H2O <=> Sulfite + 3 NADPH + 3 H+ (R00858, EC 1.8.1.2). Catalysed by sulfite reductase (NADPH) hemoprotein beta-component: cysI (QNH15_12005).

Further reactions:
* Hydrogen sulfide => L-Cysteine. O-Acetyl-L-serine + Hydrogen sulfide <=> L-Cysteine + Acetate (R00897, EC 2.5.1.47). Catalysed by cysteine synthase: cysK (QNH15_00400), cysK (QNH15_17860).

Modules complete in this genome:
* Cysteine biosynthesis, serine => cysteine (M00021)
* Assimilatory sulfate reduction, sulfate => H2S (M00176)
